Nucleotide salvage pathway in Erysipelotrichaceae nov ERR2221179
Subsystem of AGORA2 Erysipelotrichaceae nov ERR2221179, a genome-scale metabolic model of Erysipelotrichaceae nov ERR2221179, version 2.01. It holds 4 reactions and 3 genes.

1. Adenine Phosphoribosyltransferase, EC 2.4.2.7, 2.4.2.8
   Adenine + 5-Phospho-alpha-D-ribose 1-diphosphate => AMP + Diphosphate  (cytosol)
   Genes: ERR2221179.contigs.RAST.CDS.1612

2. Guanine Phosphoribosyltransferase, EC 2.4.2.22, 2.4.2.7, 2.4.2.8
   Guanine + 5-Phospho-alpha-D-ribose 1-diphosphate => GMP + Diphosphate  (cytosol)
   Genes: ERR2221179.contigs.RAST.CDS.2055

3. Hypoxanthine Phosphoribosyltransferase (Hypoxanthine), EC 2.4.2.8
   Hypoxanthine + 5-Phospho-alpha-D-ribose 1-diphosphate => IMP + Diphosphate  (cytosol)
   Genes: ERR2221179.contigs.RAST.CDS.2055

4. uracil phosphoribosyltransferase, EC 2.4.2.9
   5-Phospho-alpha-D-ribose 1-diphosphate + uracil => Diphosphate + UMP  (cytosol)
   Genes: ERR2221179.contigs.RAST.CDS.2166 and unknown gene